Carotenoid biosynthesis - Burkholderia sp. CCGE1003
KEGG pathway bgf00906
Organism: Burkholderia sp. CCGE1003 (Prokaryotes > Bacteria > Betaproteobacteria > Burkholderia)
Derived from the reference map by orthology, which does not show that the pathway is active here.
Class: Metabolism > Metabolism of terpenoids and polyketides

Reactions
* Geranylgeranyl diphosphate => Prephytoene diphosphate. 2 Geranylgeranyl diphosphate <=> Diphosphate + Prephytoene diphosphate (R02065, EC 2.5.1.32). Catalysed by 15-cis-phytoene synthase: BC1003_1594.
* Prephytoene diphosphate => 15-cis-Phytoene. Prephytoene diphosphate <=> Diphosphate + 15-cis-Phytoene (R04218, EC 2.5.1.32). Catalysed by 15-cis-phytoene synthase: BC1003_1594.
* Prephytoene diphosphate => 15-cis-Phytoene. Prephytoene diphosphate <=> all-trans-Phytoene + Diphosphate (R07270, EC 2.5.1.32). Catalysed by 15-cis-phytoene synthase: BC1003_1594.

Compounds on the reference map, across all species
Geranylgeranyl diphosphate; trans,trans-Farnesyl diphosphate; beta-Carotene; Prephytoene diphosphate; Presqualene diphosphate; all-trans-Phytoene; all-trans-Phytofluene; 15-cis-Phytoene; all-trans-zeta-Carotene; all-trans-Neurosporene; Lycopene; alpha-Carotene; beta-Zeacarotene; gamma-Carotene; Abscisate; Zeaxanthin; Antheraxanthin; Astaxanthin; Canthaxanthin; Capsanthin; Capsorubin; delta-Carotene; Zeinoxanthin; beta-Cryptoxanthin; Echinenone; Lutein; Neoxanthin; Neurosporaxanthin; Torulene; Violaxanthin; Strigol; Phaseic acid; 9'-cis-Neoxanthin; 9-cis-Violaxanthin; Xanthoxin; Xanthoxic acid; Abscisic aldehyde; Abscisic alcohol; 8'-Hydroxyabscisate; 9,9'-dicis-zeta-Carotene; 7,9,7',9'-tetracis-Lycopene; 1'-Hydroxy-gamma-carotene; 1'-Hydroxytorulene; 1'-Hydroxy-gamma-carotene glucoside; 1'-Hydroxy-gamma-carotene glucoside ester; 3,4-Dehydrolycopene; 3,4-Dehydrorhodopin; Anhydrorhodovibrin; Rhodovibrin; Hydroxyspirilloxanthin; Spirilloxanthin; 2-Ketospirilloxanthin; 2,2'-Diketospirilloxanthin; 3,4-Dihydroanhydrorhodovibrin; 3',4'-Dihydrorhodovibrin; 3,4,3',4'-Tetrahydrospirilloxanthin; Chloroxanthin; 3,4-Dihydrospheroidene; Demethylspheroidene; Spheroidene; Hydroxyspheroidene; Spheroidenone; Hydroxyspheroidenone; Chlorobactene; Hydroxychlorobactene; Hydroxychlorobactene glucoside; Hydroxychlorobactene glucoside ester; (2'S)-Deoxymyxol 2'-(2,4-di-O-methyl-alpha-L-fucoside); (3R,2'S)-Myxol 2'-(2,4-di-O-methyl-alpha-L-fucoside); (2'S)-Deoxymyxol 2'-alpha-L-fucoside; (3R,2'S)-Myxol 2'-alpha-L-fucoside; (3S,2'S)-4-Ketomyxol 2'-alpha-L-fucoside; Isorenieratene; 3'-Hydroxyechinenone; 3-Hydroxyechinenone; Phoenicoxanthin; Adonixanthin; Zeaxanthin diglucoside; Abscisic acid glucose ester; Dihydrophaseic acid; alpha-Cryptoxanthin; Thermocryptoxanthin; Thermozeaxanthin; Thermobiszeaxanthin; 4,4'-Diapophytoene; 4,4'-Diaponeurosporene; 4,4'-Diaponeurosporenic acid; Glucosyl-4,4'-diaponeurosporenoate; Staphyloxanthin; Rhodopinal; Rhodopinal glucoside; (2S,2'S)-Oscillol; (2S,2'S)-Oscillol 2,2'-di(alpha-L-fucoside); epsilon-Carotene; R.g.-Keto I; R.g.-Keto III; Thiothece-474; Okenone; Caloxanthin; Nostoxanthin; 7,8-Dihydro-beta-carotene; beta-Isorenieratene; Astaxanthin diester; Strigolactone ABC-rings; 5-Deoxystrigol; 7,9,9'-tricis-Neurosporene; 9,15,9'-tricis-zeta-Carotene; 15,9'-dicis-Phytofluene; 1-Hydroxy-1,2-dihydrolycopene; 4,4'-Diapolycopene; 4,4'-Diapolycopenedial; 4,4'-Diaponeurosporen-4-al; 4'-Apo-beta,psi-caroten-4'-al; 9-cis-beta-Carotene; 9-cis-10'-Apo-beta-carotenal; Carlactone; 4,4'-Diapolycopene-4,4'-dioate; Dihydroisopentenyldehydrorhodopin; Isopentenyldehydrorhodopin; Dihydrobisanhydrobacterioruberin; 1'-Hydroxy-1',2'-dihydro-beta,psi-caroten-4'-one; Bisanhydrobacterioruberin; Monoanhydrobacterioruberin; Bacterioruberin; Sorgomol; (11R)-Carlactonoic acid; (11R)-Methyl carlactonoate; (11R)-Hydroxymethyl carlactonoate

Related pathways
* Terpenoid backbone biosynthesis
